De Novo Triacylglycerol Biosynthesis TG(8:0/i-20:0/13:0) (SMP0037751, PW038654)

Organism: Homo sapiens
Category: Metabolic

Description:
A triglyceride (TG, triacylglycerol, TAG, or triacylglyceride) is an ester derived from glycerol and three fatty acids. Triglycerides are the main constituents of body fat in humans and other animals, as well as vegetable fat. They are also present in the blood to enable the bidirectional transference of adipose fat and blood glucose from the liver, and are a major component of human skin oils. (Wikipedia) De novo biosynthesis of triglycerides is also known as the phosphatidic acid pathway, and it is mainly associated with the liver and adipose tissue. All membrane-localized enzymes are coloured dark green in the image. First, dihydroxyacetone phosphate (or glycerone phosphate) from glycolysis is used by the cytosolic enzyme glycerol-3-phosphate dehydrogenase [NAD(+)] to synthesize sn-glycerol 3-phosphate. Second, the mitochondrial outer membrane enzyme glycerol-3-phosphate acyltransferase esterifies an acyl-group to the sn-1 position of sn-glycerol 3-phosphate to form 1-acyl-sn-glycerol 3-phosphate (lysophosphatidic acid or LPA). The next three steps are localized to the endoplasmic reticulum membrane. The enzyme 1-acyl-sn-glycerol-3-phosphate acyltransferase converts LPA into phosphatidic acid (1,2-diacyl-sn-glycerol 3-phosphate) by esterifying an acyl-group to the sn-2 position of the glycerol backbone. Next, magnesium-dependent phosphatidate phosphatase catalyzes the conversion of phosphatidic acid into diacylglycerol. Last, the enzyme diacylglycerol O-acyltransferase synthesizes triacylglycerol from diacylglycerol and a fatty acyl-CoA.

Proteins:
Glycerol-3-phosphate acyltransferase 1, mitochondrial (GPAM, Q9HCL2); Glycerol-3-phosphate dehydrogenase [NAD(+)], cytoplasmic (GPD1, P21695); 1-acyl-sn-glycerol-3-phosphate acyltransferase alpha (AGPAT1, Q99943); Diacylglycerol O-acyltransferase 1 (DGAT1, O75907); Phosphatidate phosphatase LPIN1 (LPIN1, Q14693)

Metabolites:
Coenzyme A; DG(8:0/i-20:0/0:0); Dihydroxyacetone phosphate; Glycerol 3-phosphate; Hydrogen Ion; Isoeicosanoyl-CoA; LPA(8:0/0:0); NAD; NADH; Octanoyl-CoA; PA(8:0/i-20:0); Phosphate; TG(8:0/i-20:0/13:0); Tridecanoyl-CoA; Water

Reactions and transport:
1. NADH + Dihydroxyacetone phosphate + Hydrogen Ion => NAD + Glycerol 3-phosphate; catalyst: Glycerol-3-phosphate dehydrogenase [NAD(+)], cytoplasmic (GPD1)
2. Octanoyl-CoA + Glycerol 3-phosphate => Coenzyme A + LPA(8:0/0:0); catalyst: Glycerol-3-phosphate acyltransferase 1, mitochondrial (GPAM)
3. LPA(8:0/0:0) + Isoeicosanoyl-CoA => Coenzyme A + PA(8:0/i-20:0); catalyst: 1-acyl-sn-glycerol-3-phosphate acyltransferase alpha (AGPAT1)
4. PA(8:0/i-20:0) + Water => DG(8:0/i-20:0/0:0) + Phosphate; catalyst: Phosphatidate phosphatase LPIN1 (LPIN1)
5. DG(8:0/i-20:0/0:0) + Tridecanoyl-CoA => Coenzyme A + TG(8:0/i-20:0/13:0); catalyst: Diacylglycerol O-acyltransferase 1 (DGAT1)

Linked pathways:
Glycolysis via Dihydroxyacetone phosphate

References:
PMID 18238778, PMID 21873652, PMID 16214399, PMID 8944226, PMID 24549054, PMID 7772607, PMID 14702039, PMID 17974005